Path2Models BMID000000142273: genome-scale metabolic model of Escherichia coli (strain ATCC 9637 / CCM 2024 / DSM 1116 / NCIMB 8666 / NRRL B-766 / W)
Generated automatically from KEGG and MetaCyc with the SuBliMinaL Toolbox for the Path2Models project (PMID 24180668). The file also holds 1856 placeholder transport steps without genes, one for each metabolite, which are not listed.

The model has 2003 reactions, 3654 metabolites and 1851 genes. Metabolites by compartment: intracellular 1811, extracellular 1810, biomass 33.
The model assigns no subsystems; reactions are grouped by the KEGG pathway of their KEGG reaction, so a group may be only a fragment of its pathway. Arrows are two-way because the pipeline did not curate directions.

Subsystems (reactions, genes):
- Reactions with no subsystem: 642, 546
- Purine metabolism: 112, 154
- Pyrimidine metabolism: 89, 90
- Arginine and proline metabolism: 54, 72
- Glycolysis / Gluconeogenesis: 49, 89
- Pyruvate metabolism: 45, 98
- Amino sugar and nucleotide sugar metabolism: 45, 74
- Fatty acid biosynthesis: 43, 13
- Glyoxylate and dicarboxylate metabolism: 39, 70
- Glycine, serine and threonine metabolism: 38, 58
- Cysteine and methionine metabolism: 36, 44
- Porphyrin and chlorophyll metabolism: 36, 39
- Galactose metabolism: 35, 48
- Fatty acid degradation: 35, 18
- Starch and sucrose metabolism: 34, 48
- Pentose phosphate pathway: 33, 57
- Glycerophospholipid metabolism: 33, 43
- Phenylalanine, tyrosine and tryptophan biosynthesis: 33, 34
- Alanine, aspartate and glutamate metabolism: 32, 59
- Methane metabolism: 31, 72
- Fructose and mannose metabolism: 31, 62
- Phenylalanine metabolism: 31, 44
- Carbon fixation pathways in prokaryotes: 29, 78
- Ubiquinone and other terpenoid-quinone biosynthesis: 29, 34
- Pentose and glucuronate interconversions: 27, 43
- Folate biosynthesis: 27, 27
- One carbon pool by folate: 26, 24
- Citrate cycle (TCA cycle): 25, 51
- Fatty acid elongation: 25, 10
- Valine, leucine and isoleucine biosynthesis: 24, 32
- Vitamin B6 metabolism: 24, 18
- Nicotinate and nicotinamide metabolism: 24, 32
- Glutathione metabolism: 23, 29
- Aminoacyl-tRNA biosynthesis: 23, 50
- Butanoate metabolism: 22, 52
- Pantothenate and CoA biosynthesis: 21, 45
- Nitrogen metabolism: 21, 39
- Lipopolysaccharide biosynthesis: 21, 27
- Carbon fixation in photosynthetic organisms: 20, 47
- Propanoate metabolism: 20, 32
- Valine, leucine and isoleucine degradation: 19, 16
- Tyrosine metabolism: 19, 21
- Biotin metabolism: 19, 19
- Sulfur metabolism: 17, 25
- Terpenoid backbone biosynthesis: 16, 23
- Lysine biosynthesis: 16, 23
- Ascorbate and aldarate metabolism: 14, 30
- Peptidoglycan biosynthesis: 14, 26
- Selenocompound metabolism: 13, 19
- Thiamine metabolism: 13, 17
- Riboflavin metabolism: 13, 18
- Glycerolipid metabolism: 12, 18
- Biosynthesis of unsaturated fatty acids: 10, 11
- Cyanoamino acid metabolism: 10, 14
- Histidine metabolism: 10, 15
- Benzoate degradation: 9, 20
- beta-Alanine metabolism: 9, 15
- Lysine degradation: 8, 9
- Dioxin degradation: 8, 13
- Chlorocyclohexane and chlorobenzene degradation: 8, 3
- Taurine and hypotaurine metabolism: 8, 13
- Inositol phosphate metabolism: 7, 5
- D-Glutamine and D-glutamate metabolism: 7, 18
- Xylene degradation: 7, 12
- Tryptophan metabolism: 6, 9
- Aminobenzoate degradation: 6, 12
- Phosphonate and phosphinate metabolism: 6, 9
- Streptomycin biosynthesis: 6, 8
- Lipoic acid metabolism: 6, 4
- C5-Branched dibasic acid metabolism: 5, 17
- Tropane, piperidine and pyridine alkaloid biosynthesis: 5, 4
- alpha-Linolenic acid metabolism: 5, 2
- Geraniol degradation: 4, 4
- Styrene degradation: 4, 3
- Ether lipid metabolism: 4, 1
- Arachidonic acid metabolism: 4, 3
- Toluene degradation: 4, 4
- Chloroalkane and chloroalkene degradation: 4, 6
- Nitrotoluene degradation: 4, 7
- Phenylpropanoid biosynthesis: 4, 2
- Biosynthesis of siderophore group nonribosomal peptides: 3, 8
- Glucosinolate biosynthesis: 3, 4
- Isoquinoline alkaloid biosynthesis: 3, 3
- Butirosin and neomycin biosynthesis: 3, 5
- Sphingolipid metabolism: 3, 2
- Penicillin and cephalosporin biosynthesis: 2, 2
- Novobiocin biosynthesis: 2, 3
- Caprolactam degradation: 2, 5
- Fluorobenzoate degradation: 2, 1
- D-Alanine metabolism: 2, 8
- Polyketide sugar unit biosynthesis: 2, 4
- Naphthalene degradation: 2, 4
- Ethylbenzene degradation: 2, 4
- Limonene and pinene degradation: 2, 3
- Retinol metabolism: 2, 2
- Synthesis and degradation of ketone bodies: 1, 1
- Benzoxazinoid biosynthesis: 1, 2
- Biosynthesis of vancomycin group antibiotics: 1, 2
- Tetracycline biosynthesis: 1, 4
- Aflatoxin biosynthesis: 1, 4
- Biosynthesis of type II polyketide products: 1, 2
- Linoleic acid metabolism: 1, 1
- Zeatin biosynthesis: 1, 1
- Glycosaminoglycan degradation: 1, 1
- Biosynthesis of ansamycins: 1, 2

Biomass reaction BIOMASS_REACTION: glycine + L-tyrosine zwitterion + L-aspartate(1-) + L-lysinium(1+) + L-threonine zwitterion + L-isoleucine zwitterion + L-leucine zwitterion + L-valine zwitterion + L-argininium(1+) + L-asparagine zwitterion + glutamate(1-) + L-glutamine zwitterion + L-proline + L-histidine zwitterion + L-alanine zwitterion + L-serine + L-cysteine zwitterion + L-methionine zwitterion + L-phenylalanine + L-tryptophan zwitterion + AMP + GMP(3-) + CMP + UMP(2-) + dAMP + dGMP(2-) + dCMP(2-) + dTMP + glycogen + ATP => ADP + phosphate + biomass